# De Novo Triacylglycerol Biosynthesis TG(18:0/18:1(9Z)/24:0) (SMP0018469, PW019344)

Organism: Homo sapiens
Category: Metabolic

## Reactions and transport
1. NADH + Dihydroxyacetone phosphate + Hydrogen Ion => NAD + Glycerol 3-phosphate; catalyst: Glycerol-3-phosphate dehydrogenase [NAD(+)], cytoplasmic (GPD1)
2. Stearoyl-CoA + Glycerol 3-phosphate => Coenzyme A + LPA(18:0/0:0); catalyst: Glycerol-3-phosphate acyltransferase 1, mitochondrial (GPAM)
3. LPA(18:0/0:0) + Oleoyl-CoA => Coenzyme A + PA(18:0/18:1(9Z)); catalyst: 1-acyl-sn-glycerol-3-phosphate acyltransferase alpha (AGPAT1)
4. Water + PA(18:0/18:1(9Z)) => DG(18:0/18:1(9Z)/0:0) + Phosphate; catalyst: Phosphatidate phosphatase LPIN1 (LPIN1)
5. DG(18:0/18:1(9Z)/0:0) + Tetracosanoyl-CoA => Coenzyme A + TG(18:0/18:1(9Z)/24:0); catalyst: Diacylglycerol O-acyltransferase 1 (DGAT1)

## Linked pathways
Glycolysis via Dihydroxyacetone phosphate

## Proteins
1-acyl-sn-glycerol-3-phosphate acyltransferase alpha (AGPAT1, Q99943); Diacylglycerol O-acyltransferase 1 (DGAT1, O75907); Glycerol-3-phosphate acyltransferase 1, mitochondrial (GPAM, Q9HCL2); Glycerol-3-phosphate dehydrogenase [NAD(+)], cytoplasmic (GPD1, P21695); Phosphatidate phosphatase LPIN1 (LPIN1, Q14693)

## Metabolites
Coenzyme A; DG(18:0/18:1(9Z)/0:0); Dihydroxyacetone phosphate; Glycerol 3-phosphate; Hydrogen Ion; LPA(18:0/0:0); NAD; NADH; Oleoyl-CoA; PA(18:0/18:1(9Z)); Phosphate; Stearoyl-CoA; TG(18:0/18:1(9Z)/24:0); Tetracosanoyl-CoA; Water

## Summary
A triglyceride (TG, triacylglycerol, TAG, or triacylglyceride) is an ester derived from glycerol and three fatty acids. Triglycerides are the main constituents of body fat in humans and other animals, as well as vegetable fat. They are also present in the blood to enable the bidirectional transference of adipose fat and blood glucose from the liver, and are a major component of human skin oils. (Wikipedia) De novo biosynthesis of triglycerides is also known as the phosphatidic acid pathway, and it is mainly associated with the liver and adipose tissue. All membrane-localized enzymes are coloured dark green in the image. First, dihydroxyacetone phosphate (or glycerone phosphate) from glycolysis is used by the cytosolic enzyme glycerol-3-phosphate dehydrogenase [NAD(+)] to synthesize sn-glycerol 3-phosphate. Second, the mitochondrial outer membrane enzyme glycerol-3-phosphate acyltransferase esterifies an acyl-group to the sn-1 position of sn-glycerol 3-phosphate to form 1-acyl-sn-glycerol 3-phosphate (lysophosphatidic acid or LPA). The next three steps are localized to the endoplasmic reticulum membrane. The enzyme 1-acyl-sn-glycerol-3-phosphate acyltransferase converts LPA into phosphatidic acid (1,2-diacyl-sn-glycerol 3-phosphate) by esterifying an acyl-group to the sn-2 position of the glycerol backbone. Next, magnesium-dependent phosphatidate phosphatase catalyzes the conversion of phosphatidic acid into diacylglycerol. Last, the enzyme diacylglycerol O-acyltransferase synthesizes triacylglycerol from diacylglycerol and a fatty acyl-CoA.

## References
PMID 18238778, PMID 21873652, PMID 16214399, PMID 8944226, PMID 24549054, PMID 7772607, PMID 14702039, PMID 17974005